AGORA2 Escherichia coli KTE130: Urea cycle
Organism: Escherichia coli KTE130
8 reactions and 17 genes.

- Acetyl-CoA + L-glutamate → N-acetyl-L-glutamate(2-) + CoA + H+ in the cytosol. N-acetylglutamate synthase (EC 2.3.1.1), encoded by 1182715.3.3720_1.peg. MetaNetX MNXR30582.
- N(2)-acetyl-L-ornithine + H2O ⇌ Acetate + Ornithine in the cytosol. Acetylornithine deacetylase, reversible (EC 3.5.1.14, 3.5.1.16), encoded by 1182715.3.2011.peg or 1182715.3.2454_10.peg or 1182715.3.3558.peg or 1182715.3.4393.peg. MetaNetX MNXR30607.
- L-arginine + Glycine ⇌ guanidinoacetic acid + Ornithine in the cytosol. Glycine Amidinotransferase, Cytosolic (EC 2.1.4.1), encoded by A1YG_RS17045 or WP_001003706.1 or A1YG_RS08280 or A1YG_RS22005 or A1YG_RS00300. MetaNetX MNXR100312.
- Carbamoyl phosphate + Ornithine ⇌ L-citrulline + H+ + phosphate in the cytosol. ornithine carbamoyltransferase (EC 2.1.3.3), encoded by 1182715.3.333_21.peg. MetaNetX MNXR51003.
- H+ + Ornithine → CO2 + Putrescine in the cytosol. Ornithine Decarboxylase (EC 4.1.1.17), encoded by (WP_000839808.1 or A1YG_RS05580) or (WP_001120711.1 or A1YG_RS06320). Rhea 22967; KEGG R00670; MetaNetX MNXR102209.
- S-Adenosylmethioninamine + Putrescine → 5-Methylthioadenosine + H+ + Spermidine in the cytosol. Spermidine Synthase (EC 2.5.1.16), encoded by A1YG_RS21460. KEGG R01920; MetaNetX MNXR95860.
- 2-acetamido-5-oxopentanoate + NADP+ + phosphate ⇌ N-acetyl-L-gamma-glutamyl phosphate(3-) + H+ + NADPH in the cytosol. N-acetyl-g-glutamyl-phosphate reductase (EC 1.2.1.38), encoded by 1182715.3.5047.peg. MetaNetX MNXR571.
- L-Glutamate 5-semialdehyde → 1-Pyrroline-5-carboxylate + H2O + H+ in the cytosol. L-Glutamate 5-Semialdehyde Dehydratase (Spontaneous), no gene assigned. Rhea 28237; KEGG R03314; MetaNetX MNXR99897.

Genes: 1182715.3.3720_1.peg, 1182715.3.2011.peg, 1182715.3.2454_10.peg, 1182715.3.3558.peg, 1182715.3.4393.peg, 1182715.3.5047.peg, A1YG_RS17045, WP_001003706.1, A1YG_RS08280, A1YG_RS22005, A1YG_RS00300, 1182715.3.333_21.peg, WP_000839808.1, A1YG_RS05580, WP_001120711.1, A1YG_RS06320, A1YG_RS21460